One subsystem of reduced_model_S10 (LewisLabUCSD/iCHO3K), a genome-scale metabolic model of an organism or community that the file does not name: 130 reactions and 39 genes.

- acetyl-coa [cytosol] ⇌ acetyl-coa [endoplasmic reticulum]. acetyl-coa transport, encoded by Slc33a1.
- s-adenosyl-l-homocysteine [cytosol] ⇌ s-adenosyl-l-homocysteine [endoplasmic reticulum]. S-Adenosyl-L-homocysteine intracellular diffusion, no gene assigned.
- s-adenosyl-l-methionine [cytosol] ⇌ s-adenosyl-l-methionine [endoplasmic reticulum]. S-Adenosyl-L-methionine intracellular diffusion, no gene assigned.
- arachidyl coenzyme a [cytosol] ⇌ arachidyl coenzyme a [endoplasmic reticulum]. fatty acyl-CoA transport via diffusion, encoded by Slc27a1 or Slc27a4 or Cd36.
- CoA + eicosanoylcarnitine ⇌ arachidyl coenzyme a + l-carnitine in the endoplasmic reticulum. Carnitine O-Acetyltransferase, encoded by Crat.
- l-carnitine [cytosol] + o-octadecanoyl-r-carnitine [endoplasmic reticulum] ⇌ l-carnitine [endoplasmic reticulum] + stearoylcarnitine [cytosol]. HMR 2817, encoded by LOC100755796.
- CoA + o-octadecanoyl-r-carnitine ⇌ l-carnitine + stearoyl-coa (n-c18:0coa) in the endoplasmic reticulum. Carnitine O-Acetyltransferase, encoded by Crat.
- l-carnitine [cytosol] + l-oleoylcarnitine [endoplasmic reticulum] ⇌ l-carnitine [endoplasmic reticulum] + octadecenoyl carnitine [cytosol]. HMR 2821, encoded by LOC100755796.
- l-carnitine [cytosol] + Vaccenyl carnitine [endoplasmic reticulum] ⇌ l-carnitine [endoplasmic reticulum] + Vaccenyl carnitine [cytosol]. HMR_2823, encoded by LOC100755796.
- CoA + Vaccenyl carnitine ⇌ cis-vaccenoyl CoA + l-carnitine in the endoplasmic reticulum. Carnitine O-Acetyltransferase, encoded by Crat.
- CoA + l-oleoylcarnitine ⇌ l-carnitine + octadecenoyl-coa (n-c18:1coa) in the endoplasmic reticulum. Carnitine O-Acetyltransferase, encoded by Crat.
- l-carnitine [cytosol] + eicosanoylcarnitine [endoplasmic reticulum] ⇌ l-carnitine [endoplasmic reticulum] + arachidyl carnitine [cytosol]. HMR_2837, encoded by LOC100755796.
- l-carnitine [cytosol] + eicosenoylcarnitine(9) [endoplasmic reticulum] ⇌ l-carnitine [endoplasmic reticulum] + eicosenoylcarnitine(9) [cytosol]. HMR_2839, encoded by LOC100755796.
- 11-cis-eicosenoyl-coa + l-carnitine ⇌ CoA + eicosenoylcarnitine(9) in the endoplasmic reticulum. Carnitine O-Acetyltransferase, encoded by Crat.
- l-carnitine [cytosol] + docosanoylcarnitine [endoplasmic reticulum] ⇌ l-carnitine [endoplasmic reticulum] + docosanoylcarnitine [cytosol]. HMR 2851, encoded by LOC100755796.
- CoA + docosanoylcarnitine ⇌ docosanoyl coenzyme a + l-carnitine in the endoplasmic reticulum. Carnitine O-Acetyltransferase, encoded by Crat.
- l-carnitine [cytosol] + docosenoylcarnitine [endoplasmic reticulum] ⇌ l-carnitine [endoplasmic reticulum] + docosenoylcarnitine [cytosol]. HMR_2853, encoded by LOC100755796.
- Docosenoyl-CoA + l-carnitine ⇌ CoA + docosenoylcarnitine in the endoplasmic reticulum. Carnitine O-Acetyltransferase, encoded by Crat.
- l-carnitine [cytosol] + octadecatrienoylcarnitine [endoplasmic reticulum] ⇌ l-carnitine [endoplasmic reticulum] + octadecatrienoylcarnitine [cytosol]. HMR 2857, encoded by LOC100755796.
- CoA + octadecatrienoylcarnitine ⇌ l-carnitine + (9Z,12Z,15Z-Octadecatrienoyl) coenzyme A in the endoplasmic reticulum. Carnitine O-Acetyltransferase, encoded by Crat.
- l-carnitine [endoplasmic reticulum] + stearidonyl carnitine [cytosol] ⇌ l-carnitine [cytosol] + 6z,9z,12z,15z-octadecatetraenoylcarnitine [endoplasmic reticulum]. HMR 2861, encoded by LOC100755796.
- l-carnitine [endoplasmic reticulum] + eicosatetranoyl carnitine [cytosol] ⇌ l-carnitine [cytosol] + 8z,11z,14z,17z-eicosatetraenoylcarnitine [endoplasmic reticulum]. HMR_2863, encoded by LOC100755796.
- l-carnitine [endoplasmic reticulum] + O-timnodonyl-L-carnitine [cytosol] ⇌ l-carnitine [cytosol] + O-timnodonyl-L-carnitine [endoplasmic reticulum]. HMR 2865, encoded by LOC100755796.
- l-carnitine [endoplasmic reticulum] + clupanodonyl carnitine [cytosol] ⇌ l-carnitine [cytosol] + clupanodonyl carnitine [endoplasmic reticulum]. HMR_2867, encoded by LOC100755796.
- clupanodonyl coa + l-carnitine ⇌ CoA + clupanodonyl carnitine in the endoplasmic reticulum. Carnitine O-Acetyltransferase, encoded by Crat.
- l-carnitine [cytosol] + docosahexaenoylcarnitine [endoplasmic reticulum] ⇌ l-carnitine [endoplasmic reticulum] + cervonyl carnitine [cytosol]. HMR_2869, encoded by LOC100755796.
- stearidonyl coenzyme a + l-carnitine ⇌ CoA + 6z,9z,12z,15z-octadecatetraenoylcarnitine in the endoplasmic reticulum. Carnitine O-Acetyltransferase, encoded by Crat.
- eicosatetranoyl coenzyme a + l-carnitine ⇌ CoA + 8z,11z,14z,17z-eicosatetraenoylcarnitine in the endoplasmic reticulum. Carnitine O-Acetyltransferase, encoded by Crat.
- timnodonyl coenzyme a + l-carnitine ⇌ CoA + O-timnodonyl-L-carnitine in the endoplasmic reticulum. Carnitine O-Acetyltransferase, encoded by Crat.
- cervonyl coenzyme a + l-carnitine ⇌ CoA + docosahexaenoylcarnitine in the endoplasmic reticulum. Carnitine O-Acetyltransferase, encoded by Crat.
- l-carnitine [endoplasmic reticulum] + 10z,13z,16z,19z-docosatetraenoylcarnitine [cytosol] ⇌ l-carnitine [cytosol] + 10z,13z,16z,19z-docosatetraenoylcarnitine [endoplasmic reticulum]. HMR_2875, encoded by LOC100755796.
- 10z,13z,16z,19z-docosatetraenoyl coenzyme a + l-carnitine ⇌ CoA + 10z,13z,16z,19z-docosatetraenoylcarnitine in the endoplasmic reticulum. Carnitine O-Acetyltransferase, encoded by Crat.
- l-carnitine [endoplasmic reticulum] + 12z,15z,18z,21z-tetracosatetraenoylcarnitine [cytosol] ⇌ l-carnitine [cytosol] + 12z,15z,18z,21z-tetracosatetraenoylcarnitine [endoplasmic reticulum]. HMR_2878, encoded by LOC100755796.
- all-cis-12,15,18,21-tetracosatetraenoyl-coa + l-carnitine ⇌ CoA + 12z,15z,18z,21z-tetracosatetraenoylcarnitine in the endoplasmic reticulum. Carnitine O-Acetyltransferase, encoded by Crat.
- l-carnitine [cytosol] + gamma-linolenoylcarnitine [endoplasmic reticulum] ⇌ l-carnitine [endoplasmic reticulum] + gamma-linolenyl carnitine [cytosol]. HMR 2884, encoded by LOC100755796.
- CoA + gamma-linolenoylcarnitine ⇌ l-carnitine + gamma-linolenoyl-coa in the endoplasmic reticulum. Carnitine O-Acetyltransferase, encoded by Crat.
- l-carnitine [cytosol] + O-dihomo-gamma-linolenyl-L-carnitine [endoplasmic reticulum] ⇌ l-carnitine [endoplasmic reticulum] + O-dihomo-gamma-linolenyl-L-carnitine [cytosol]. HMR 2888, encoded by LOC100755796.
- CoA + O-dihomo-gamma-linolenyl-L-carnitine ⇌ dihomo-gamma-linolenyl coenzyme a + l-carnitine in the endoplasmic reticulum. Carnitine O-Acetyltransferase, encoded by Crat.
- adrenyl coenzyme a + l-carnitine ⇌ CoA + Docosa-4,7,10,13,16-pentaenoyl carnitine in the endoplasmic reticulum. Carnitine O-Acetyltransferase, encoded by Crat.
- docosa-4,7,10,13,16-pentaenoyl coenzyme a + l-carnitine ⇌ CoA + Docosa-4,7,10,13,16-pentaenoyl carnitine in the endoplasmic reticulum. Carnitine O-Acetyltransferase, encoded by Crat.
- l-carnitine [cytosol] + 11z,14z-eicosadienoylcarnitine [endoplasmic reticulum] ⇌ l-carnitine [endoplasmic reticulum] + 11z,14z-eicosadienoylcarnitine [cytosol]. HMR_2900, encoded by LOC100755796.
- (11z,14z)-icosadienoyl coenzyme a + l-carnitine ⇌ CoA + 11z,14z-eicosadienoylcarnitine in the endoplasmic reticulum. Carnitine O-Acetyltransferase, encoded by Crat.
- l-carnitine [endoplasmic reticulum] + 10z,13z,16z-docosatrienoylcarnitine [cytosol] ⇌ l-carnitine [cytosol] + 10z,13z,16z-docosatrienoylcarnitine [endoplasmic reticulum]. HMR_2904, encoded by LOC100755796.
- 10z,13z,16z-docosatrienoyl coenzyme a + l-carnitine ⇌ CoA + 10z,13z,16z-docosatrienoylcarnitine in the endoplasmic reticulum. Carnitine O-Acetyltransferase, encoded by Crat.
- l-carnitine [cytosol] + Tetracosanoyl-carnitine [endoplasmic reticulum] ⇌ l-carnitine [endoplasmic reticulum] + Tetracosanoyl-carnitine [cytosol]. HMR_2910, encoded by LOC100755796.
- CoA + Tetracosanoyl-carnitine ⇌ Lignoceroyl coenzyme A + l-carnitine in the endoplasmic reticulum. Carnitine O-Acetyltransferase, encoded by Crat.
- l-carnitine [endoplasmic reticulum] + nervonyl carnitine; cis-15-tetracosenoyl carnitin 24:1 cis, [cytosol] ⇌ l-carnitine [cytosol] + 15z-tetracosenoylcarnitine [endoplasmic reticulum]. HMR_2913, encoded by LOC100755796.
- l-carnitine [cytosol] + hexacosanoylcarnitine [endoplasmic reticulum] ⇌ l-carnitine [endoplasmic reticulum] + hexacosanoyl carnitine [cytosol]. HMR_2916, encoded by LOC100755796.
- nervonyl coenzyme a + l-carnitine ⇌ CoA + 15z-tetracosenoylcarnitine in the endoplasmic reticulum. Carnitine O-Acetyltransferase, encoded by Crat.
- CoA + hexacosanoylcarnitine ⇌ hexacosanoyl coa n c260coa c47h82n7o17p3s + l-carnitine in the endoplasmic reticulum. Carnitine O-Acetyltransferase, encoded by Crat.
- l-carnitine [endoplasmic reticulum] + tetracosapentaenoyl carnitine 3 [cytosol] ⇌ l-carnitine [cytosol] + 9z,12z,15z,18z,21z-tetracosapentaenoylcarnitine [endoplasmic reticulum]. HMR_2922, encoded by LOC100755796.
- l-carnitine [endoplasmic reticulum] + tetracosatetraenoyl carnitine [cytosol] ⇌ l-carnitine [cytosol] + 9z,12z,15z,18z-tetracosatetraenoylcarnitine [endoplasmic reticulum]. HMR_2925, encoded by LOC100755796.
- l-carnitine [endoplasmic reticulum] + tetracosapentaenoyl carnitine 6 [cytosol] ⇌ l-carnitine [cytosol] + 6z,9z,12z,15z,18z-tetracosapentaenoylcarnitine [endoplasmic reticulum]. HMR_2928, encoded by LOC100755796.
- l-carnitine + tetracosahexaenoyl coenzyme a ⇌ CoA + 6z,9z,12z,15z,18z,21z-tetracosahexaenoylcarnitine in the cytosol. Carnitine O-Palmitoyltransferase, encoded by Cpt1a or Cpt1c or Cpt1b.
- l-carnitine [endoplasmic reticulum] + 6z,9z,12z,15z,18z,21z-tetracosahexaenoylcarnitine [cytosol] ⇌ l-carnitine [cytosol] + 6z,9z,12z,15z,18z,21z-tetracosahexaenoylcarnitine [endoplasmic reticulum]. HMR_2931, encoded by LOC100755796.
- tetracosahexaenoyl coenzyme a + l-carnitine ⇌ CoA + 6z,9z,12z,15z,18z,21z-tetracosahexaenoylcarnitine in the endoplasmic reticulum. Carnitine O-Acetyltransferase, encoded by Crat.
- l-carnitine [cytosol] + o acetylcarnitine c9h17no4 [endoplasmic reticulum] ⇌ o acetylcarnitine c9h17no4 [cytosol] + l-carnitine [endoplasmic reticulum]. carnitine/acyl carnitine translocase, ER, encoded by Slc25a20.
- tetracosapentaenoyl coenzyme a, n-3 + l-carnitine ⇌ CoA + 9z,12z,15z,18z,21z-tetracosapentaenoylcarnitine in the endoplasmic reticulum. Carnitine O-Acetyltransferase, encoded by Crat.
- tetracosatetraenoyl coenzyme a + l-carnitine ⇌ CoA + 9z,12z,15z,18z-tetracosatetraenoylcarnitine in the endoplasmic reticulum. Carnitine O-Acetyltransferase, encoded by Crat.
- tetracosapentaenoyl coenzyme a, n-6 + l-carnitine ⇌ CoA + 6z,9z,12z,15z,18z-tetracosapentaenoylcarnitine in the endoplasmic reticulum. Carnitine O-Acetyltransferase, encoded by Crat.
- l-carnitine [cytosol] + linoleyl carnitine [endoplasmic reticulum] ⇌ l-carnitine [endoplasmic reticulum] + linoleyl carnitine [cytosol]. carnitine/acyl carnitine translocase, ER, no gene assigned.
- l-carnitine [cytosol] + Malonylcarnitine [endoplasmic reticulum] ⇌ l-carnitine [endoplasmic reticulum] + Malonylcarnitine [cytosol]. carnitine/acyl carnitine translocase, ER, no gene assigned.
- hexadecanoate (n-c16:0) [cytosol] + l-carnitine [endoplasmic reticulum] ⇌ l-carnitine [cytosol] + hexadecanoate (n-c16:0) [endoplasmic reticulum]. Utilized transport, no gene assigned.
- hexadecenoate (n-c16:1) [cytosol] + l-carnitine [endoplasmic reticulum] ⇌ l-carnitine [cytosol] + hexadecenoate (n-c16:1) [endoplasmic reticulum]. Utilized transport, no gene assigned.
- c20:4-coa [cytosol] ⇌ c20:4-coa [endoplasmic reticulum]. fatty acyl-CoA transport via diffusion, encoded by Slc27a1 or Slc27a4 or Cd36.
- atp c10h12n5o13p3 [cytosol] + amp c10h12n5o7p [endoplasmic reticulum] ⇌ amp c10h12n5o7p [cytosol] + atp c10h12n5o13p3 [endoplasmic reticulum]. AMP/ATP transporter, endoplasmic reticulum, no gene assigned.
- diphosphate [cytosol] + phosphate [cytosol] + carbamoyl phosphate [cytosol] ⇌ carbamoyl phosphate [endoplasmic reticulum] + phosphate [endoplasmic reticulum] + diphosphate [endoplasmic reticulum]. carbamoyl phosphate transport, endoplasmic reticulum, no gene assigned.
- n-acylsphingosine [cytosol] ⇌ n-acylsphingosine [endoplasmic reticulum]. ceramide transport protein, encoded by Cert1.
- choline c5h14no [endoplasmic reticulum] ⇌ choline c5h14no [cytosol]. choline intracellular transport, no gene assigned.
- chsterol c [endoplasmic reticulum] ⇌ chsterol c [cytosol]. transport of cholesterol into the cytosol, encoded by Stard3.
- co2 [cytosol] ⇌ co2 [endoplasmic reticulum]. CO2 endoplasmic reticular transport via diffusion, no gene assigned.
- cervonyl coenzyme a [endoplasmic reticulum] ⇌ cervonyl coenzyme a [cytosol]. fatty acyl-CoA transport via diffusion, no gene assigned.
- Diacylglycerol [endoplasmic reticulum] → Diacylglycerol [cytosol]. diacylglycerol ER export, no gene assigned.
- docosa-4,7,10,13,16-pentaenoyl coenzyme a [cytosol] ⇌ docosa-4,7,10,13,16-pentaenoyl coenzyme a [endoplasmic reticulum]. fatty acyl-CoA transport via diffusion, no gene assigned.
- dehydroepiandrosterone [endoplasmic reticulum] ⇌ dehydroepiandrosterone [cytosol]. Dehydroepiandrosterone transport, no gene assigned.
- hydroxylated ebastine [endoplasmic reticulum] ⇌ hydroxylated ebastine [cytosol]. xenobiotic transport, encoded by Abcb1.
- ebastine c [endoplasmic reticulum] ⇌ ebastine c [cytosol]. xenobiotic transport, encoded by Abcb1.
- (5z,9e,14z)-(8xi,11r,12s)-11,12-epoxy-8-hydroxyicosa-5,9,14-trienoate [endoplasmic reticulum] ⇌ (5z,9e,14z)-(8xi,11r,12s)-11,12-epoxy-8-hydroxyicosa-5,9,14-trienoate [extracellular space]. EDRxns035, encoded by Slc27a1.
- 17beta-estradiol 3-glucosiduronic acid [cytosol] ⇌ 17beta-estradiol 3-glucosiduronic acid [endoplasmic reticulum]. glucuronidated compound transport, no gene assigned.
- FADH2 [cytosol] → FADH2 [endoplasmic reticulum]. FADH2 transporter, endoplasmic reticulum, no gene assigned.
- FAD [endoplasmic reticulum] → FAD [cytosol]. FAD transporter, endoplasmic reticulum, no gene assigned.
- formate [cytosol] ⇌ formate [endoplasmic reticulum]. FOR transporter, endoplasmic reticulum, no gene assigned.
- phosphate [endoplasmic reticulum] + d-glucose 6-phosphate [cytosol] ⇌ phosphate [cytosol] + d-glucose 6-phosphate [endoplasmic reticulum]. glucose 6-phosphate, inorganic phosphate antiport, endoplasmic reticular transport, encoded by Slc37a1 or Slc37a4 or Slc37a2.
- d-glucose 6-phosphate [cytosol] ⇌ d-glucose 6-phosphate [endoplasmic reticulum]. glucose 6-phosphate endoplasmic reticular transport via diffusion, encoded by Slc37a3 or Slc37a4.
- gdp c10h12n5o11p2 [cytosol] ⇌ GDP [endoplasmic reticulum]. GDP cytosol - ER transport, no gene assigned.
- d-glucuronate [cytosol] → d-glucuronate [endoplasmic reticulum]. glucuronate transport, endoplasmic reticulum, no gene assigned.
- l-glutamate(1-) [cytosol] ⇌ l-glutamate(1-) [endoplasmic reticulum]. intracellular transport, no gene assigned.
- reduced glutathione [cytosol] ⇌ reduced glutathione [endoplasmic reticulum]. glutathione transport via diffusion, no gene assigned.
- l-gulonate [endoplasmic reticulum] → l-gulonate [cytosol]. L-gulonate endoplasmic reticular export, no gene assigned.
- 2 H+ [cytosol] + prostaglandin g1 [cytosol] ⇌ h2o [endoplasmic reticulum] + prostaglandin h1 [cytosol]. Prostaglandin-Endoperoxide Synthase, encoded by Ptgs2 or Ptgs1.
- protein-linked serine residue (glycosaminoglycan attachment site) [lysosome] ⇌ protein-linked serine residue (glycosaminoglycan attachment site) [endoplasmic reticulum]. Transport of Protein-linked serine residue (glycosaminoglycan attachment site), Endoplasmic Reticulum, no gene assigned.
- leukotriene a4 cytosol [cytosol] ⇌ leukotriene a4 cytosol [endoplasmic reticulum]. leukotriene intracellular transport, no gene assigned.
- leukotriene d4 er [cytosol] ⇌ leukotriene d4 er [endoplasmic reticulum]. leukotriene intracellular transport, no gene assigned.
- ammonium [endoplasmic reticulum] ⇌ ammonium [cytosol]. Ammonia Er Transport, Diffusion, no gene assigned.
- o2 [cytosol] ⇌ o2 [endoplasmic reticulum]. O2 transport, endoplasmic reticulum, no gene assigned.
- 2 phosphatidylethanolamine [cytosol] ⇌ 2 phosphatidylethanolamine [endoplasmic reticulum]. Transport of Lysophosphatidylethanolamine, encoded by Fabp1.
- phosphate [endoplasmic reticulum] ⇌ phosphate [cytosol]. phosphate transport, endoplasmic reticulum, encoded by Slc37a4.
- 13-cis-retinoate [cytosol] → 13-cis-retinoate [endoplasmic reticulum]. retinoic acid transport in ER (13-cis), no gene assigned.
- rtotal c [cytosol] ⇌ r total [endoplasmic reticulum]. Fatty Acid Intracellular Transport, no gene assigned.
- sphinganine 1 phosphate c18h39no5p [cytosol] ⇌ sphinganine 1 phosphate c18h39no5p [endoplasmic reticulum]. sph1p intracellular transport, no gene assigned.
- sphingosine cytosol [cytosol] ⇌ sphingosine cytosol [endoplasmic reticulum]. sphingosine intracellular transport, no gene assigned.
- sphingosine 1-phosphate [cytosol] ⇌ sphingosine 1-phosphate [endoplasmic reticulum]. sphingosine-1-phosphate transport, encoded by Spns1 or Spns2 or Spns3.
- phosphatidylinositol 4,5-bisphosphate [endoplasmic reticulum] ⇌ phosphatidylinositol 4,5-bisphosphate [cytosol]. SameRxns110, no gene assigned.
- acetate [endoplasmic reticulum] ⇌ acetate [extracellular space]. SameRxns129, no gene assigned.
- all-trans-retinol [extracellular space] → all-trans-retinol [endoplasmic reticulum]. SameRxns166, no gene assigned.
- thromboxane-b2 [cytosol] ⇌ thromboxane b2 [endoplasmic reticulum]. Thromboxane B2 transport, encoded by Slc22a1 or Slc22a2 or Slc22a3.
- myo-inositol [cytosol] → myo-inositol [endoplasmic reticulum]. Transport reaction, no gene assigned.
- alpha-d-ribose 5-phosphate [cytosol] ⇌ alpha-d-ribose 5-phosphate [endoplasmic reticulum]. Free diffusion, no gene assigned.
- bilirubin cytosol [cytosol] + sodium [cytosol] ⇌ bilirubin cytosol [endoplasmic reticulum] + sodium [endoplasmic reticulum]. Resistance-Nodulation-Cell Division (RND) TCDB:2.A.65.1.1, encoded by Cp.
- n-[(r)-pantothenoyl]-l-cysteinate [cytosol] ⇌ n-[(r)-pantothenoyl]-l-cysteinate [mitochondrion]. Postulated transport reaction, no gene assigned.
- phosphate [cytosol] + sodium [cytosol] ⇌ phosphate [endoplasmic reticulum] + sodium [endoplasmic reticulum]. Utilized transport, no gene assigned.
- atp c10h12n5o13p3 [cytosol] + h2o [cytosol] + 16alpha-hydroxydehydroepiandrosterone [endoplasmic reticulum] → H+ [cytosol] + phosphate [cytosol] + adp c10h12n5o10p2 [cytosol] + 16alpha-hydroxydehydroepiandrosterone [cytosol]. Transport of 16Alpha-Hydroxydehydroepiandrosterone, Endoplasmatic Reticulum, encoded by Slc22a11.
- phytoceramide [cytosol] → phytoceramide [endoplasmic reticulum]. Phytoceramide Transport, Endoplasmatic Reticulum, encoded by Mtmr3.
- dihydroceramide [cytosol] → dihydroceramide [endoplasmic reticulum]. Dihydroceramide Transport, Endoplasmatic Reticulum, no gene assigned.
- h2o + dihydroceramide → r total + sphinganine c18h40no2 in the endoplasmic reticulum. Alkaline Ceramidase 1 (Acer1) Or Alkaline Ceramidase 3 (Acer3), encoded by Acer1 or Acer3.
- sphinganine c18h40no2 [endoplasmic reticulum] ⇌ sphinganine c18h40no2 [cytosol]. sphinganine intracellular transport, no gene assigned.
- 3-oxo-dihomo-gama-linolenoyl-coa [cytosol] ⇌ 3-oxo-dihomo-gama-linolenoyl-coa [endoplasmic reticulum]. Transport of 3-oxo-dihomo-gama-linolenoyl-coa, Endoplasmatic Reticulum, no gene assigned.
- hexadecanediocacid [cytosol] ⇌ hexadecanediocacid [endoplasmic reticulum]. Transport of hexadecanediocacid, endoplasmic reticulum, no gene assigned.
- galactosyl glucosyl ceramide [endoplasmic reticulum] ⇌ galactosyl glucosyl ceramide [cytosol]. HMR 9627, no gene assigned.
- phytosphingosine [endoplasmic reticulum] → phytosphingosine [cytosol]. Phytosphingosine Transport, from Er to Cytosol (Flippase?), no gene assigned.
- atp c10h12n5o13p3 [cytosol] + h2o [cytosol] + calcium(2+) [endoplasmic reticulum] ⇌ H+ [cytosol] + phosphate [cytosol] + adp c10h12n5o10p2 [cytosol] + calcium [cytosol]. BiGGRxn56, encoded by Atp2a2 or Atp2a1 or Atp2c1 or Atp2c2.
- atp c10h12n5o13p3 [cytosol] + h2o [cytosol] + 2 calcium [cytosol] → phosphate [cytosol] + adp c10h12n5o10p2 [cytosol] + H+ [endoplasmic reticulum] + 2 calcium(2+) [endoplasmic reticulum]. Calcium ATPase, endoplasmic reticulum, encoded by Atp2a3.
- gdp-l-fucose [cytosol] + gmp(3-) [endoplasmic reticulum] ⇌ gdp-l-fucose [endoplasmic reticulum] + gmp c10h12n5o8p [cytosol]. GDPFuc ER transport via GMP antiport, no gene assigned.
- gmp c10h12n5o8p [cytosol] ⇌ gmp(3-) [endoplasmic reticulum]. GMP transport (ER), no gene assigned.
- udpgalactose [cytosol] + ump c9h11n2o9p [endoplasmic reticulum] → ump c9h11n2o9p [cytosol] + udpgalactose [endoplasmic reticulum]. HMR 6385, encoded by Slc35a2.
- ump c9h11n2o9p [cytosol] + udp-d-glucuronate [endoplasmic reticulum] ⇌ udp-d-glucuronate [cytosol] + ump c9h11n2o9p [endoplasmic reticulum]. UDPGlcA endoplasmic reticulum transport via UMP antiport, encoded by Slc35d1.
- udpglucose [cytosol] + ump c9h11n2o9p [endoplasmic reticulum] ⇌ ump c9h11n2o9p [cytosol] + udpglucose [endoplasmic reticulum]. UDP-Glc endoplasmic reticulum transport via CMP antiport, no gene assigned.
- ump c9h11n2o9p [endoplasmic reticulum] + udp-d-xylose [cytosol] ⇌ ump c9h11n2o9p [cytosol] + udp-d-xylose [endoplasmic reticulum]. UDP-Xyl endoplasmic reticular transport via CMP antiport, no gene assigned.
- ump c9h11n2o9p [endoplasmic reticulum] + udp-n-acetyl-d-galactosamine [cytosol] ⇌ ump c9h11n2o9p [cytosol] + udp-n-acetyl-d-galactosamine(2-) [endoplasmic reticulum]. UDP-GalNAc endoplasmic reticulum transport via CMP antiport, encoded by Slc35d1.
- udp-n-acetyl-d-glucosamine [cytosol] + ump c9h11n2o9p [endoplasmic reticulum] → udp-n-acetyl-d-glucosamine [endoplasmic reticulum] + ump c9h11n2o9p [cytosol]. Drug/Metabolite Transporter (DMT) TCDB:2.A.7.12.7, encoded by Slc35a3.

Genes: Slc33a1, Slc27a1, Slc27a4, Cd36, Atp2a2, Atp2a1, Atp2c1, Atp2c2, Atp2a3, Cert1, Stard3, Abcb1, Slc37a1, Slc37a4, Slc37a2, Slc37a3, Ptgs2, Ptgs1, LOC100755796, Crat, Cpt1a, Cpt1c, Cpt1b, Slc35a2, Fabp1, Spns1, Spns2, Spns3, Slc22a1, Slc22a2, Slc22a3, Slc35d1, Slc35a3, Cp, Slc25a20, Slc22a11, Mtmr3, Acer1, Acer3

Subsystem: TRANSPORT, ENDOPLASMIC RETICULAR